Genome-scale metabolic model for hepatocytes, iHepatocytes2322 (SysBioChalmers/EnzymeConstrained_humanModels): Pyrimidine metabolism
Organism: Homo sapiens
69 reactions and 66 genes.

- 2-methyl-3-oxopropanoate_C4H6O3 + alanine_C3H7NO2 ⇌ D-3-amino-isobutanoate_C4H9NO2 + pyruvate_C3H4O3 in the mitochondrion. HMR_3793 (EC 2.6.1.40), encoded by AGXT2.
- orotidine-5-phosphate_C10H13N2O11P → CO2_CO2 + UMP_C9H13N2O9P in the cytosol. HMR_4036 (EC 4.1.1.23), encoded by UMPS.
- H2O_H2O + UMP_C9H13N2O9P → Pi_H3PO4 + uridine_C9H12N2O6 in the cytosol. HMR_3970 (EC 3.1.3.5), encoded by NT5C3A.
- N-carbamoyl-L-aspartate_C5H8N2O5 + Pi_H3PO4 ⇌ aspartate_C4H7NO4 + carbamoyl-phosphate_CH4NO5P in the cytosol. HMR_4050 (EC 2.1.3.2), encoded by CAD.
- 2-deoxy-D-ribose-1-phosphate_C5H11O7P + thymine_C5H6N2O2 ⇌ Pi_H3PO4 + thymidine_C10H14N2O5 in the cytosol. HMR_4485 (EC 2.4.2.1, 2.4.2.4), encoded by (TYMP) or (PNP).
- Pi_H3PO4 + uridine_C9H12N2O6 ⇌ ribose-1-phosphate_C5H11O8P + uracil_C4H4N2O2 in the cytosol. HMR_4579 (EC 2.4.2.3), encoded by (UPP2) or (UPP1).
- PRPP_C5H13O14P3 + uracil_C4H4N2O2 → PPi_H4O7P2 + UMP_C9H13N2O9P in the cytosol. HMR_4343 (EC 2.4.2.9), no gene assigned.
- orotidine-5-phosphate_C10H13N2O11P + PPi_H4O7P2 ⇌ orotate_C5H4N2O4 + PRPP_C5H13O14P3 in the cytosol. HMR_4577 (EC 2.4.2.10), encoded by UMPS.
- ADP_C10H15N5O10P2 + UDP_C9H14N2O12P2 ⇌ ATP_C10H16N5O13P3 + UMP_C9H13N2O9P in the cytosol. HMR_4008 (EC 2.7.4.14, 2.7.4.4), encoded by CMPK1.
- ADP_C10H15N5O10P2 + UTP_C9H15N2O15P3 ⇌ ATP_C10H16N5O13P3 + UDP_C9H14N2O12P2 in the cytosol. HMR_4006 (EC 2.7.4.6), encoded by (NME1-NME2) or (NME3) or (NME4) or (NME5) or (NME7) or (NME6) or (NME1) or (NME2).
- ADP_C10H15N5O10P2 + CTP_C9H16N3O14P3 ⇌ ATP_C10H16N5O13P3 + CDP_C9H15N3O11P2 in the cytosol. HMR_4028 (EC 2.7.4.6), encoded by (NME1-NME2) or (NME3) or (NME4) or (NME5) or (NME7) or (NME6) or (NME1) or (NME2).
- ATP_C10H16N5O13P3 + NH3_NH3 + UTP_C9H15N2O15P3 → ADP_C10H15N5O10P2 + CTP_C9H16N3O14P3 + Pi_H3PO4 in the cytosol. HMR_4032 (EC 6.3.4.2), encoded by (CTPS2) or (CTPS1).
- ADP_C10H15N5O10P2 + dCDP_C9H15N3O10P2 ⇌ ATP_C10H16N5O13P3 + dCMP_C9H14N3O7P in the cytosol. HMR_4512 (EC 2.7.4.14), encoded by CMPK1.
- 2 ATP_C10H16N5O13P3 + glutamine_C5H10N2O3 + H+_H + H2O_H2O + HCO3-_CHO3 → 2 ADP_C10H15N5O10P2 + carbamoyl-phosphate_CH4NO5P + glutamate_C5H9NO4 + Pi_H3PO4 in the cytosol. HMR_4034 (EC 6.3.5.5), encoded by CAD.
- ADP_C10H15N5O10P2 + dTDP_C10H16N2O11P2 ⇌ ATP_C10H16N5O13P3 + dTMP_C10H15N2O8P in the cytosol. HMR_4637 (EC 2.7.4.12, 2.7.4.9), encoded by DTYMK.
- ATP_C10H16N5O13P3 + glutamine_C5H10N2O3 + H2O_H2O + UTP_C9H15N2O15P3 → ADP_C10H15N5O10P2 + CTP_C9H16N3O14P3 + glutamate_C5H9NO4 + Pi_H3PO4 in the cytosol. HMR_4194 (EC 6.3.4.2), encoded by (CTPS2) or (CTPS1).
- ADP_C10H15N5O10P2 + dCTP_C9H16N3O13P3 ⇌ ATP_C10H16N5O13P3 + dCDP_C9H15N3O10P2 in the cytosol. HMR_4670 (EC 2.7.4.6), encoded by (NME1-NME2) or (NME3) or (NME4) or (NME5) or (NME7) or (NME6) or (NME1) or (NME2).
- ATP_C10H16N5O13P3 + deoxycytidine_C9H13N3O4 → ADP_C10H15N5O10P2 + dCMP_C9H14N3O7P in the cytosol. HMR_4513 (EC 2.7.1.74), encoded by DCK.
- ADP_C10H15N5O10P2 + dUTP_C9H15N2O14P3 ⇌ ATP_C10H16N5O13P3 + dUDP_C9H14N2O11P2 in the cytosol. HMR_4673 (EC 2.7.4.6), encoded by (NME1-NME2) or (NME3) or (NME4) or (NME5) or (NME7) or (NME6) or (NME1) or (NME2).
- ATP_C10H16N5O13P3 + uridine_C9H12N2O6 → ADP_C10H15N5O10P2 + UMP_C9H13N2O9P in the cytosol. HMR_5299 (EC 2.7.1.48), encoded by (UCK1) or (UCK2) or (UCKL1).
- dCMP_C9H14N3O7P + H2O_H2O → deoxycytidine_C9H13N3O4 + Pi_H3PO4 in the cytosol. HMR_4510 (EC 3.1.3.5), encoded by (ACP3) or (NT5C2) or (NT5C1A) or (NT5C3A) or (NT5C) or (NT5E) or (NT5C3B) or (NT5C1B) or (NT5M).
- deoxycytidine_C9H13N3O4 + H2O_H2O → deoxyuridine_C9H12N2O5 + NH3_NH3 in the cytosol. HMR_4514 (EC 3.5.4.14), encoded by (AICDA) or (CDA).
- deoxyuridine_C9H12N2O5 + dGTP_C10H16N5O13P3 → dGDP_C10H15N5O10P2 + dUMP_C9H13N2O8P in the cytosol. HMR_6623 (EC 2.7.1.21), encoded by TK1.
- dUMP_C9H13N2O8P + H2O_H2O → deoxyuridine_C9H12N2O5 + Pi_H3PO4 in the cytosol. HMR_4642 (EC 3.1.3.-), encoded by (NT5C) or (NT5M).
- 5,10-methylene-THF_C20H23N7O6 + dUMP_C9H13N2O8P ⇌ dihydrofolate_C19H21N7O6 + dTMP_C10H15N2O8P in the cytosol. HMR_4644 (EC 2.1.1.45), encoded by TYMS.
- dTMP_C10H15N2O8P + H2O_H2O → Pi_H3PO4 + thymidine_C10H14N2O5 in the cytosol. HMR_4056 (EC 3.1.3.5, 3.1.3.35), encoded by (ACP3) or (NT5C2) or (NT5C1A) or (NT5C3A) or (NT5C) or (NT5E) or (NT5C3B) or (NT5C1B) or (NT5M).
- PEP_C3H5O6P + UDP_C9H14N2O12P2 → pyruvate_C3H4O3 + UTP_C9H15N2O15P3 in the cytosol. HMR_4210 (EC 2.7.1.40), encoded by (PKM) or (PKLR).
- dTDP_C10H16N2O11P2 + PEP_C3H5O6P ⇌ dTTP_C10H17N2O14P3 + pyruvate_C3H4O3 in the cytosol. HMR_6627 (EC 2.7.1.40), encoded by (PKM) or (PKLR).
- dADP_C10H15N5O9P2 + dTTP_C10H17N2O14P3 ⇌ dATP_C10H16N5O12P3 + dTDP_C10H16N2O11P2 in the cytosol. HMR_6614 (EC 2.7.4.6), encoded by (NME1-NME2) or (NME3) or (NME4) or (NME5) or (NME7) or (NME6) or (NME1) or (NME2).
- 5,6-Dihydrouracil_C4H6N2O2 + NADP+_C21H29N7O17P3 ⇌ H+_H + NADPH_C21H30N7O17P3 + uracil_C4H4N2O2 in the cytosol. HMR_4345 (EC 1.3.1.2), encoded by DPYD.
- H+_H + NADPH_C21H30N7O17P3 + oxidized thioredoxin_C6H7NO2S2R2 → NADP+_C21H29N7O17P3 + thioredoxin_C6H9NO2S2R2 in the cytosol. HMR_3931 (EC 1.8.1.9), encoded by (TXNRD2) or (TXNRD3) or (TXNRD1).
- H+_H + NADH_C21H29N7O14P2 + thymine_C5H6N2O2 → dihydrothymine_C5H8N2O2 + NAD+_C21H28N7O14P2 in the cytosol. HMR_4470 (EC 1.3.1.2), encoded by DPYD.
- dihydrothymine_C5H8N2O2 + H2O_H2O → 3-ureidoisobutyrate_C5H10N2O3 in the cytosol. HMR_4736 (EC 3.5.2.2), encoded by DPYS.
- 3-ureidoisobutyrate_C5H10N2O3 + H2O_H2O → CO2_CO2 + D-3-amino-isobutanoate_C4H9NO2 + NH3_NH3 in the cytosol. HMR_4819 (EC 3.5.1.6), encoded by UPB1.
- H+_H + NADPH_C21H30N7O17P3 + thymine_C5H6N2O2 → dihydrothymine_C5H8N2O2 + NADP+_C21H29N7O17P3 in the cytosol. HMR_4472 (EC 1.3.1.2), encoded by DPYD.
- H2O_H2O + pseudouridine-5-phosphate_C9H13N2O9P ⇌ ribose-5-phosphate_C5H11O8P + uracil_C4H4N2O2 in the cytosol. HMR_7744 (EC 4.2.1.70), no gene assigned.
- ITP_C10H15N4O14P3 + uridine_C9H12N2O6 → IDP_C10H14N4O11P2 + UMP_C9H13N2O9P in the cytosol. HMR_3969 (EC 2.7.1.48), encoded by (UCK1) or (UCK2).
- dUTP_C9H15N2O14P3 + uridine_C9H12N2O6 → dUDP_C9H14N2O11P2 + UMP_C9H13N2O9P in the cytosol. HMR_5352 (EC 2.7.1.48), encoded by (UCK1) or (UCK2) or (UCKL1).
- H2O_H2O + UDP_C9H14N2O12P2 → Pi_H3PO4 + UMP_C9H13N2O9P in the endoplasmic reticulum. HMR_4059 (EC 3.6.1.5, 3.6.1.6), encoded by (ENTPD2) or (ENTPD1) or (ENTPD3) or (CANT1) or (ENTPD5) or (ENTPD8) or (ENTPD4) or (ENTPD6).
- H2O_H2O + UDP_C9H14N2O12P2 → Pi_H3PO4 + UMP_C9H13N2O9P in the compartment C_s. HMR_4060 (EC 3.6.1.5, 3.6.1.6), encoded by (ENTPD2) or (ENTPD1) or (ENTPD3) or (CANT1) or (ENTPD5) or (ENTPD8) or (ENTPD4) or (ENTPD6).
- H2O_H2O + UDP-glucose_C15H24N2O17P2 → glucose-1-phosphate_C6H13O9P + UMP_C9H13N2O9P in the cytosol. HMR_4127 (EC 3.6.1.8, 3.6.1.9, 3.6.1.45), encoded by (ENPP3) or (NUDT14) or (ENPP1).
- CTP_C9H16N3O14P3 + H2O_H2O → CDP_C9H15N3O11P2 + Pi_H3PO4 in the compartment C_s. HMR_4192 (EC 3.6.1.5), encoded by (ENTPD1) or (ENTPD3) or (ENTPD8).
- CDP_C9H15N3O11P2 + H2O_H2O → CMP_C9H14N3O8P + Pi_H3PO4 in the compartment C_s. HMR_4183 (EC 3.6.1.5), encoded by (ENTPD1) or (ENTPD3) or (ENTPD8).
- CMP_C9H14N3O8P + H2O_H2O → cytidine_C9H13N3O5 + Pi_H3PO4 in the compartment C_s. HMR_4179 (EC 3.1.3.5), encoded by (ACP3) or (NT5C2) or (NT5C1A) or (NT5C3A) or (NT5C) or (NT5E) or (NT5C3B) or (NT5C1B) or (NT5M).
- H2O_H2O + UTP_C9H15N2O15P3 → PPi_H4O7P2 + UMP_C9H13N2O9P in the compartment C_s. HMR_4211 (EC 3.6.1.19), encoded by ITPA.
- 5,6-Dihydrouracil_C4H6N2O2 + H2O_H2O → 3-ureidopropionate_C4H8N2O3 in the cytosol. HMR_4346 (EC 3.5.2.2), encoded by (DPYSL2) or (DPYSL3) or (DPYS).
- H+_H + NADH_C21H29N7O14P2 + thymine_C5H6N2O2 → dihydrothymine_C5H8N2O2 + NAD+_C21H28N7O14P2 in the mitochondrion. HMR_4471 (EC 1.3.1.2), encoded by DPYD.
- (S)-dihydroorotate_C5H6N2O4 + H2O_H2O ⇌ N-carbamoyl-L-aspartate_C5H8N2O5 in the cytosol. HMR_4608 (EC 3.5.2.3), encoded by CAD.
- dCTP_C9H16N3O13P3 + H2O_H2O → dUTP_C9H15N2O14P3 + NH3_NH3 in the cytosol. HMR_4672 (EC 3.5.4.13), no gene assigned.
- cytidine_C9H13N3O5 + dUTP_C9H15N2O14P3 → CMP_C9H14N3O8P + dUDP_C9H14N2O11P2 in the cytosol. HMR_4676 (EC 2.7.1.48), encoded by (UCK1) or (UCK2) or (UCKL1).
- CMP_C9H14N3O8P + H2O_H2O → cytidine_C9H13N3O5 + Pi_H3PO4 in the cytosol. HMR_4177 (EC 3.1.3.5), encoded by (ACP3) or (NT5C2) or (NT5C1A) or (NT5C3A) or (NT5C) or (NT5E) or (NT5C3B) or (NT5C1B) or (NT5M).
- cytidine_C9H13N3O5 + GTP_C10H16N5O14P3 → CMP_C9H14N3O8P + GDP_C10H15N5O11P2 in the cytosol. HMR_4182 (EC 2.7.1.-), encoded by FAM20B.
- cytidine_C9H13N3O5 + H2O_H2O → NH3_NH3 + uridine_C9H12N2O6 in the cytosol. HMR_4580 (EC 3.5.4.5), encoded by (AICDA) or (CDA) or (APOBEC4).
- dADP_C10H15N5O9P2 + H2O_H2O + mitooxidized thioredoxin_C10H12N4O4S2R4 → ADP_C10H15N5O10P2 + mitothioredoxin_C10H14N4O4S2R4 in the mitochondrion. HMR_5415 (EC 1.17.4.1), encoded by (RRM2B) or (TXN) or (RRM1) or (RRM2).
- ADP_C10H15N5O10P2 + CTP_C9H16N3O14P3 ⇌ ATP_C10H16N5O13P3 + CDP_C9H15N3O11P2 in the mitochondrion. HMR_4030 (EC 2.7.4.6), encoded by (NME1-NME2) or (NME3) or (NME4) or (NME5) or (NME7) or (NME6) or (NME1) or (NME2).
- ATP_C10H16N5O13P3 + dUDP_C9H14N2O11P2 → ADP_C10H15N5O10P2 + dUTP_C9H15N2O14P3 in the mitochondrion. HMR_4675 (EC 2.7.4.6), encoded by (NME1-NME2) or (NME3) or (NME4) or (NME5) or (NME7) or (NME6) or (NME1) or (NME2).
- dUTP_C9H15N2O14P3 + H2O_H2O → dUMP_C9H13N2O8P + PPi_H4O7P2 in the mitochondrion. HMR_4643 (EC 3.6.1.23, 3.6.1.19), encoded by (ITPA) or (DUT).
- dUTP_C9H15N2O14P3 + H2O_H2O + oxidized thioredoxin_C6H7NO2S2R2 ⇌ thioredoxin_C6H9NO2S2R2 + UTP_C9H15N2O15P3 in the mitochondrion. HMR_6621 (EC 1.17.4.1), encoded by (RRM2B) or (TXN) or (RRM1) or (RRM2).
- H+_H + mitooxidized thioredoxin_C10H12N4O4S2R4 + NADPH_C21H30N7O17P3 → mitothioredoxin_C10H14N4O4S2R4 + NADP+_C21H29N7O17P3 in the mitochondrion. HMR_5417 (EC 1.8.1.9), encoded by (TXNRD2) or (TXNRD3) or (TXNRD1).
- dADP_C10H15N5O9P2 + dTTP_C10H17N2O14P3 ⇌ dATP_C10H16N5O12P3 + dTDP_C10H16N2O11P2 in the mitochondrion. HMR_6615 (EC 2.7.4.6), encoded by (NME1-NME2) or (NME3) or (NME4) or (NME5) or (NME7) or (NME6) or (NME1) or (NME2).
- dADP_C10H15N5O9P2 + dTDP_C10H16N2O11P2 ⇌ dATP_C10H16N5O12P3 + dTMP_C10H15N2O8P in the mitochondrion. HMR_6612 (EC 2.7.4.9), encoded by DTYMK.
- dTMP_C10H15N2O8P + H2O_H2O → Pi_H3PO4 + thymidine_C10H14N2O5 in the mitochondrion. HMR_4484 (EC 3.1.3.5, 3.1.3.35), encoded by (ACP3) or (NT5C2) or (NT5C1A) or (NT5C3A) or (NT5C) or (NT5E) or (NT5C3B) or (NT5C1B) or (NT5M).
- dADP_C10H15N5O9P2 + dTTP_C10H17N2O14P3 ⇌ dATP_C10H16N5O12P3 + dTDP_C10H16N2O11P2 in the nucleus. HMR_6616 (EC 2.7.4.6), encoded by (NME1-NME2) or (NME3) or (NME4) or (NME5) or (NME7) or (NME6) or (NME1) or (NME2).
- dADP_C10H15N5O9P2 + dTDP_C10H16N2O11P2 ⇌ dATP_C10H16N5O12P3 + dTMP_C10H15N2O8P in the nucleus. HMR_6613 (EC 2.7.4.9), encoded by DTYMK.
- thioredoxin_C6H9NO2S2R2 + UTP_C9H15N2O15P3 → dUTP_C9H15N2O14P3 + H2O_H2O + oxidized thioredoxin_C6H7NO2S2R2 in the nucleus. HMR_6622 (EC 1.17.4.1), encoded by (RRM2B) or (TXN) or (RRM1) or (RRM2).
- deoxyuridine_C9H12N2O5 + dGTP_C10H16N5O13P3 → dGDP_C10H15N5O10P2 + dUMP_C9H13N2O8P in the mitochondrion. HMR_6624 (EC 2.7.1.21), encoded by TK2.
- dGDP_C10H15N5O10P2 + H2O_H2O + mitooxidized thioredoxin_C10H12N4O4S2R4 → GDP_C10H15N5O11P2 + mitothioredoxin_C10H14N4O4S2R4 in the mitochondrion. HMR_5416 (EC 1.17.4.1), encoded by (RRM2B) or (TXN) or (RRM1) or (RRM2).
- 2-deoxy-D-ribose-1-phosphate_C5H11O7P + H2O_H2O → deoxyribose_C5H10O4 + Pi_H3PO4 in the cytosol. HMR_8072, no gene assigned.
- cytosine_C4H5N3O + H2O_H2O → NH3_NH3 + uracil_C4H4N2O2 in the cytosol. HMR_8637, no gene assigned.